Thiamine metabolism in Streptococcus pneumoniae GA54644
Subsystem of AGORA2 Streptococcus pneumoniae GA54644, a genome-scale metabolic model of Streptococcus pneumoniae GA54644, version 2.01. It holds 9 reactions and 12 genes.

- Adenylyl-[ThiS protein] + S-sulfanylcysteine-[IscS protein] + NADPH ⇌ AMP + HS-[IscS protein] + NADP+ + Thiocarboxy-[ThiS protein] in the cytosol. tRNA uracil 4-sulfurtransferase, encoded by 760859.3.847_15.peg.
- ATP + L-cysteine + 1-deoxy-D-xylulose 5-phosphate + L-tyrosine → 4-Hydroxy-benzyl alcohol + 4-Methyl-5-(2-phosphoethyl)-thiazole + L-alanine + AMP + CO2 + H2O + H+ + Diphosphate in the cytosol. thiazole phosphate synthesis, encoded by unknown genes and SPAR118_RS08685 and unknown genes. MetaNetX MNXR69971.
- 2-Methyl-4-amino-5-hydroxymethylpyrimidine diphosphate + 4-Methyl-5-(2-phosphoethyl)-thiazole + H+ → Diphosphate + Thiamin monophosphate in the cytosol. thiamine-phosphate diphosphorylase (EC 2.5.1.3), encoded by SPAR118_RS06765 or SPAR118_RS06800. MetaNetX MNXR55960.
- 2-Methyl-4-amino-5-hydroxymethylpyrimidine diphosphate + 4-Methyl-5-[2-(phosphonooxy)ethyl]-1,3-thiazole-2-carboxylate + 2 H+ ⇌ CO2 + Diphosphate + Thiamin monophosphate in the cytosol. Thiamine-phosphate diphosphorylase, encoded by 760859.3.680_5.peg or 760859.3.687_5.peg.
- ATP + Thiamin → AMP + H+ + Thiamine diphosphate in the cytosol. Thiamin Pyrophosphokinase (Ec 2.7.6.2), encoded by SPAR118_RS12875. KEGG R00619; MetaNetX MNXR104886.
- H2O + Thiamin → 4-Amino-5-hydroxymethyl-2-methylpyrimidine + 4-Methyl-5-(2-hydroxyethyl)-thiazole + H+ in the cytosol. thiaminase (EC 3.5.99.2), encoded by SPAR118_RS06785. MetaNetX MNXR5106.
- 4-Amino-5-hydroxymethyl-2-methylpyrimidine + ATP → 4-Amino-2-methyl-5-phosphomethylpyrimidine + ADP + H+ in the cytosol. hydroxymethylpyrimidine kinase (ATP) (EC 2.7.1.49), encoded by SPAR118_RS06805. MetaNetX MNXR2985.
- 4-Amino-2-methyl-5-phosphomethylpyrimidine + ATP → 2-Methyl-4-amino-5-hydroxymethylpyrimidine diphosphate + ADP in the cytosol. phosphomethylpyrimidine kinase (EC 2.7.4.7), encoded by 760859.3.688_18.peg. MetaNetX MNXR69768.
- 4-Methyl-5-(2-hydroxyethyl)-thiazole + ATP → 4-Methyl-5-(2-phosphoethyl)-thiazole + ADP + H+ in the cytosol. hydroxyethylthiazole kinase (EC 2.7.1.50), encoded by SPAR118_RS06795 or SPAR118_RS06760. MetaNetX MNXR2946.